One subsystem of iCre1355_mixo (pramotec/GSMN_chlamy), a genome-scale metabolic model of Chlamydomonas reinhardtii: 20 reactions and 24 genes.

1. ATP:nicotinamide-nucleotide adenylyltransferase, nucleus
   ATP + Nicotinate D-ribonucleotide + H+ ⇌ Diphosphate + Deamino-NAD+  (nucleus)
   Genes: Cre14.g626950.t1.1

2. ATP:nicotinamide-nucleotide adenylyltransferase, nucleus, EC 2.7.7.1, 2.7.7.18
   ATP + Nicotinamide mononucleotide + 2 H+ ⇌ Diphosphate + Nicotinamide adenine dinucleotide  (nucleus)
   Genes: Cre14.g626950.t1.1

3. NADPH:NAD+ oxidoreductase, EC 1.6.1.1, 1.6.1.2, 1.6.1.3
   Nicotinamide adenine dinucleotide phosphate - reduced + Nicotinamide adenine dinucleotide ⇌ Nicotinamide adenine dinucleotide phosphate + Nicotinamide adenine dinucleotide - reduced  (mitochondria)
   Genes: Cre01.g054500.t1.2

4. ATP:NAD+ 2'-phosphotransferase
   ATP + Nicotinamide adenine dinucleotide → ADP + Nicotinamide adenine dinucleotide phosphate + H+  (cytosol)
   Genes: Cre12.g560600.t1.1 or Cre07.g322950.t1.2 or Cre10.g431650.t1.2

5. deamido-NAD+:L-glutamine amido-ligase (AMP-forming), chloroplast, EC 6.3.5.1
   ATP + Deamino-NAD+ + L-Glutamine + H2O → AMP + Diphosphate + Nicotinamide adenine dinucleotide + L-Glutamate + 2 H+  (chloroplast)
   Genes: Cre10.g435250.t1.1

6. NADP+ 2'-phosphohydrolase
   Phosphate + Nicotinamide adenine dinucleotide → Nicotinamide adenine dinucleotide phosphate + H2O  (cytosol)

7. NAD+ phosphohydrolase, EC 3.6.1.22, 3.6.1.9
   Nicotinamide adenine dinucleotide + H2O → AMP + Nicotinamide mononucleotide + 3 H+  (cytosol)
   Genes: Cre03.g184400.t1.2

8. ATP:nicotinamide-nucleotide adenylyltransferase, EC 2.7.7.1, 2.7.7.18
   ATP + Nicotinamide mononucleotide + 2 H+ ⇌ Diphosphate + Nicotinamide adenine dinucleotide  (cytosol)
   Genes: Cre14.g626950.t1.1

9. nicotinamide phosphoribosyltransferase, EC 2.4.2.12
   Nicotinamide mononucleotide + Diphosphate ⇌ Nicotinamide + 5-Phospho-alpha-D-ribose 1-diphosphate  (cytosol)
   Genes: Cre03.g188800.t1.1

10. nicotinamide amidohydrolase
   Nicotinamide + H2O → Nicotinate + Ammonium  (cytosol)
   Genes: Cre10.g448500.t1.1 or Cre02.g081350.t1.1

11. nicotinamide ribonucleotide phosphohydrolase
   Nicotinamide mononucleotide + H2O → N-Ribosylnicotinamide + Phosphate  (cytosol)
   Genes: Cre03.g180450.t1.2 or Cre03.g180550.t1.2 or Cre03.g180600.t1.1

12. L-aspartate:oxygen oxidoreductase
   L-Aspartate + O2 → Iminoaspartate + Hydrogen peroxide + H+  (mitochondria)
   Genes: Cre12.g528450.t1.2

13. quinolinate synthase, EC 2.5.1.72
   Dihydroxyacetone phosphate + Iminoaspartate → 2 H2O + Phosphate + Quinolinate  (mitochondria)
   Genes: Cre06.g251450.t1.1

14. nicotinate-nucleotide diphosphorylase (carboxylating), EC 2.4.2.19
   2 H+ + 5-Phospho-alpha-D-ribose 1-diphosphate + Quinolinate → CO2 + Nicotinate D-ribonucleotide + Diphosphate  (mitochondria)
   Genes: Cre02.g141200.t1.2

15. ATP:nicotinamide-nucleotide adenylyltransferase
   ATP + Nicotinate D-ribonucleotide + H+ ⇌ Diphosphate + Deamino-NAD+  (cytosol)
   Genes: Cre14.g626950.t1.1

16. deamido-NAD+:L-glutamine amido-ligase (AMP-forming)
   ATP + Deamino-NAD+ + L-Glutamine + H2O → AMP + Diphosphate + Nicotinamide adenine dinucleotide + L-Glutamate + H+  (cytosol)
   Genes: Cre10.g435250.t1.1

17. deamino-NAD+ nucleotidohydrolase
   Deamino-NAD+ + H2O → AMP + Nicotinate D-ribonucleotide + 2 H+  (cytosol)
   Genes: Cre16.g658075.t1.1 or Cre03.g189450.t1.2 or Cre03.g189500.t1.2 or Cre08.g367800.t1.2 or Cre06.g285200.t1.1 or Cre08.g373550.t1.2 or Cre02.g106500.t1.2 or Cre03.g184400.t1.2 or Cre09.g396900.t1.2

18. nicotinate D-ribonucleotide phosphohydrolase
   Nicotinate D-ribonucleotide + H2O ⇌ Nicotinate D-ribonucleoside + Phosphate  (cytosol)
   Genes: Cre03.g180450.t1.2 or Cre03.g180550.t1.2 or Cre03.g180600.t1.1

19. nicotinate D-ribonucleotide synthase (ATP)
   Nicotinate D-ribonucleoside + ATP → Nicotinate D-ribonucleotide + ADP + H+  (cytosol)

20. deamido-NAD+:ammonia ligase (AMP-forming), EC 6.3.1.5, 6.3.5.1
   ATP + Deamino-NAD+ + Ammonium → AMP + Diphosphate + Nicotinamide adenine dinucleotide + H+  (cytosol)
   Genes: Cre10.g435250.t1.1

Subsystem: Nicotinate and nicotinamide metabolism